# Fatty acid degradation - Candidatus Endomicrobiellum trichonymphae Rs-D17
KEGG pathway eti00071
Organism: Candidatus Endomicrobiellum trichonymphae Rs-D17 (Prokaryotes > Bacteria > Elusimicrobiota > Endomicrobiellum)
Derived from the reference map by orthology, which does not show that the pathway is active here.
Only part of this genome's gene assignments is listed here.
Class: Metabolism > Lipid metabolism

Reactions:
  Primary alcohol <=> Aldehyde. Primary alcohol + NAD+ <=> Aldehyde + NADH + H+ (R00623, EC 1.1.1.1). Catalysed by acetaldehyde dehydrogenase / alcohol dehydrogenase: adh_adhE (RSTT_557).
